Phenazine biosynthesis - Halomonas sp. BDJS001
KEGG pathway habd00405
Organism: Halomonas sp. BDJS001 (Prokaryotes > Bacteria > other Gammaproteobacteria > Halomonas)
Projected from a reference pathway through KEGG orthologs, so not all of it need apply to this organism.
Class: Metabolism > Biosynthesis of other secondary metabolites

## Reactions
- (5S,6S)-6-Amino-5-hydroxycyclohexa-1,3-diene-1-carboxylate <=> (1R,6S)-6-Amino-5-oxocyclohex-2-ene-1-carboxylate (R09707, EC 5.3.3.17). Catalysed by trans-2,3-dihydro-3-hydroxyanthranilate isomerase: OM794_19120.
- Chorismate => Anthranilate. Chorismate + L-Glutamine <=> Anthranilate + Pyruvate + L-Glutamate (R00986, EC 4.1.3.27). Catalysed by anthranilate synthase component I: OM794_08895; anthranilate synthase component II: OM794_08890, OM794_13980.
